574093.3 (emmamglass/PATHGENN): Glycerolipid metabolism
Organism: Streptococcus pneumoniae AP200
9 reactions and 9 genes.
The model file names no subsystems; reactions are grouped by the subsystem or pathway that their identifiers have in BiGG, VMH, KEGG or MetaCyc, so a group may be only a fragment of its pathway.
Gene identifiers with a prefix, such as salj:SMD11_0769, appear to be sequence matches in KEGG and can belong to other species.

1. Acyl-Coa:1,2-Diacyl-Sn-Glycerol O-Acyltransferase (rxn06145_c), EC 2.3.1.20
   Triglyceride + CoA <=> 1,2-Diacyl-sn-glycerol + Acyl-CoA  (cytosol)
   Genes: salj:SMD11_0769

2. ATP:1,2-diacylglycerol 3-phosphotransferase (rxn06139_c), EC 2.7.1.107
   ATP + 1,2-Diacyl-sn-glycerol <=> 1,2-diacyl-sn-glycerol 3-phosphate + ADP + H+  (cytosol)
   Genes: apr:Apre_0330 or jeo:JMA_07860

3. UDPglucose:1,2-diacylglycerol 3-D-glucosyltransferase (rxn06219_c), EC 2.4.1.157, 2.4.1.336
   UDP-glucose + 1,2-Diacyl-sn-glycerol <=> Glcbeta1->3acyl2Gro + UDP  (cytosol)
   Genes: taci:TDSAC_0171

4. Diacylglycerol Acylhydrolase (rxn15536_c), EC 3.1.1.3, 3.1.1.79
   H2O + 1,2-Diacyl-sn-glycerol <=> Glyceride + Carboxylic acid + H+  (cytosol)
   Genes: scar:DWB96_12935

5. Digalactosyl-diacylglycerol galactohydrolase (rxn15469_c), EC 3.2.1.22
   2,3-Di-O-acyl-1-O-(6-O-alpha-D-galactosyl-beta-D-galactosyl)-D- glycerol + H2O <=> MGDG + alpha-D-Galactose  (cytosol)
   Genes: snp:SPAP_1896

6. Triacylglycerol acylhydrolase (rxn15315_c), EC 3.1.1.3
   H2O + Triglyceride <=> 1,2-Diacyl-sn-glycerol + Fatty acid + H+  (cytosol)
   Genes: scar:DWB96_12935

7. Sn-Glycerol-3-Phosphate Phosphohydrolase (rxn00610_c), EC 3.1.3.21
   Glycerol-3-phosphate + H2O => Glycerol + Phosphate  (cytosol)
   Genes: vig:BKP57_15180

8. ATP:glycerol 3-phosphotransferase (rxn00615_c), EC 2.7.1.30
   ATP + Glycerol <=> ADP + H+ + Glycerol-3-phosphate  (cytosol)
   Genes: spn:SP_2186

9. Glycerol:Nad+ 2-Oxidoreductase (rxn00762_c), EC 1.1.1.6
   NAD + Glycerol <=> NADH + H+ + Glycerone  (cytosol)
   Genes: spd:SPD_0237